Glycerophospholipid metabolism in Campylobacter jejuni RM1221
Subsystem of AGORA2 Campylobacter jejuni RM1221, a genome-scale metabolic model of Campylobacter jejuni RM1221, version 2.01. It holds 136 reactions and 35 genes.

1. S-adenosylhomocysteine nucleosidase, EC 3.2.2.9
   S-Adenosyl-L-homocysteine + H2O => Adenine + S-Ribosyl-L-homocysteine  (cytosol)

2. 14-methyl-hexa-decanoyl-ACP[acyl-carrier-protein] transferase, EC 2.3.1.180
   14-methyl-hexa-decanoyl-ACP + CoA <=> acyl carrier protein + fa12coa,Anteiso-C17:0 CoA Anteisoheptadecanoyl-CoA  (cytosol)
   Genes: CJE_RS00580 or WP_002854627.1
   MetaNetX MNXR53361

3. 2-methylbutanoyl-CoA[acyl-carrier-protein] transferase, EC 2.3.1.180
   2-methylbutanoyl-CoA(4-) + acyl carrier protein <=> 2-methylbutanoyl-ACP,2-methylbutyryl-ACP + CoA  (cytosol)
   Genes: WP_002854627.1 or CJE_RS00580
   MetaNetX MNXR53357

4. 12-methyl-tetra-decanoyl-ACP[acyl-carrier-protein] transferase, EC 2.3.1.180
   12-methyl-tetra-decanoyl-ACP + CoA <=> acyl carrier protein + fa4coa,Anteiso-C15:0 CoA Anteisopentadecanoyl-CoA  (cytosol)
   Genes: WP_002854627.1 or CJE_RS00580
   MetaNetX MNXR53360

5. 2-methylpropionyl-CoA[acyl-carrier-protein] transferase, EC 2.3.1.180
   acyl carrier protein + isobutyryl-CoA(4-) <=> 2-methylpropionyl-ACP,isobutyryl-ACP + CoA  (cytosol)
   Genes: CJE_RS00580 or WP_002854627.1
   MetaNetX MNXR53359

6. 14-methyl-pentadecanoyl-ACP[acyl-carrier-protein] transferase, EC 2.3.1.180
   14-methyl-pentadecanoyl-ACP + CoA <=> acyl carrier protein + fa6coa,Iso-C16:0 CoA Isohexadecanoyl-CoA  (cytosol)
   Genes: CJE_RS00580 or WP_002854627.1
   MetaNetX MNXR53365

7. 15-methyl-hexa-decanoyl-ACP[acyl-carrier-protein] transferase, EC 2.3.1.180
   15-methyl-hexa-decanoyl-ACP + CoA <=> acyl carrier protein + fa11coa, Iso-C17:0 CoA Isoheptadecanoyl-CoA  (cytosol)
   Genes: WP_002854627.1 or CJE_RS00580
   MetaNetX MNXR53363

8. 13-methyl-tetra-decanoyl-ACP[acyl-carrier-protein] transferase, EC 2.3.1.180
   13-methyl-tetra-decanoyl-ACP + CoA <=> acyl carrier protein + fa3coa,Iso-C15:0 CoA Isopentadecanoyl-CoA  (cytosol)
   Genes: WP_002854627.1 or CJE_RS00580
   MetaNetX MNXR53362

9. 12-methyl-tridecanoyl-ACP[acyl-carrier-protein] transferase, EC 2.3.1.180
   12-methyl-tridecanoyl-ACP + CoA <=> acyl carrier protein + fa1coa,Iso-C14:0 CoA Isotetradecanoyl-CoA  (cytosol)
   Genes: CJE_RS00580 or WP_002854627.1
   MetaNetX MNXR53364

10. 3-methylbutanoyl-CoA[acyl-carrier-protein] transferase, EC 2.3.1.180
   acyl carrier protein + Isovaleryl-CoA <=> 3-methylbutanoyl-ACP,isovaleryl-ACP + CoA  (cytosol)
   Genes: WP_002854627.1 or CJE_RS00580
   MetaNetX MNXR53358

11. Malonyl CoAacyl carrier protein S malonyltransferase
   acyl carrier protein + Malonyl-CoA => CoA + Malonyl-[acyl-carrier protein]  (cytosol)
   Genes: WP_002854627.1 or CJE_RS00580

12. hexadecanoyl-ACP[acyl-carrier-protein] transferase, EC 2.3.1.180
   CoA + Palmitoyl-ACP (n-C16:0ACP) <=> acyl carrier protein + Palmitoyl-CoA (n-C16:0CoA)  (cytosol)
   Genes: WP_002854627.1 or CJE_RS00580
   MetaNetX MNXR78083

13. stearyl-ACP[acyl-carrier-protein] transferase, EC 2.3.1.180
   CoA + Octadecanoyl-ACP (n-C18:0ACP) <=> acyl carrier protein + Stearoyl-CoA (n-C18:0CoA)  (cytosol)
   Genes: WP_002854627.1 or CJE_RS00580
   MetaNetX MNXR53368

14. tetradecanoyl-ACP[acyl-carrier-protein] transferase, EC 2.3.1.180
   CoA + Myristoyl-ACP (n-C14:0ACP) <=> acyl carrier protein + Tetradecanoyl-CoA (n-C14:0CoA)  (cytosol)
   Genes: WP_002854627.1 or CJE_RS00580
   MetaNetX MNXR53366

15. myristoyl-1-acylglycerol-3-phosphate O-acyltransferase, EC 2.3.1.51
   1-tetradecanoyl-sn-glycerol 3-phosphate + Tetradecanoyl-CoA (n-C14:0CoA) => CoA + 1,2-ditetradecanoyl-sn-glycerol 3-phosphate  (cytosol)
   Genes: WP_002867672.1 or CJE_RS03110
   MetaNetX MNXR94333

16. CDP-diacylglycerol synthetase (n-C14:0), EC 2.7.7.41
   CTP + H+ + 1,2-ditetradecanoyl-sn-glycerol 3-phosphate => CDP-1,2-ditetradecanoylglycerol + Diphosphate  (cytosol)
   Genes: WP_002867314.1 or CJE_RS07620
   MetaNetX MNXR82152

17. Phosphatidylglycerol synthase (n-C14:0), EC 2.7.8.5
   CDP-1,2-ditetradecanoylglycerol + Glycerol 3-phosphate => CMP + H+ + Phosphatidylglycerophosphate (ditetradecanoyl, n-C14:0)  (cytosol)
   Genes: CJE_RS06030 or WP_002853053.1
   MetaNetX MNXR69693

18. phosphatidylglycerol phosphate phosphatase (n-C14:0), EC 3.1.3.27
   H2O + Phosphatidylglycerophosphate (ditetradecanoyl, n-C14:0) => Phosphatidylglycerol (ditetradecanoyl, n-C14:0) + phosphate  (cytosol)
   Genes: CJE_RS08850 or WP_002851418.1
   MetaNetX MNXR94243

19. Phosphatidylserine syntase (n-C14:0), EC 2.7.8.8
   CDP-1,2-ditetradecanoylglycerol + L-serine => CMP + H+ + phosphatidylserine (ditetradecanoyl, n-C14:0)  (cytosol)
   Genes: WP_002859122.1 or CJE_RS06265
   MetaNetX MNXR69813

20. Phosphatidylserine decarboxylase (n-C14:0), EC 4.1.1.65
   H+ + phosphatidylserine (ditetradecanoyl, n-C14:0) => CO2 + phosphatidylethanolamine (ditetradecanoyl, n-C14:0)  (cytosol)
   Genes: CJE_RS04695 or WP_011049792.1 or WP_002867204.1
   MetaNetX MNXR69802

21. stearoyl-1-acylglycerol-3-phosphate O-acyltransferase, EC 2.3.1.51
   1-octadecanoyl-sn-glycerol 3-phosphate + Stearoyl-CoA (n-C18:0CoA) => CoA + 1,2-dioctadecanoyl-sn-glycerol 3-phosphate  (cytosol)
   Genes: CJE_RS03110 or WP_002867672.1
   MetaNetX MNXR94334

22. CDP-diacylglycerol synthetase (n-C18:0), EC 2.7.7.41
   CTP + H+ + 1,2-dioctadecanoyl-sn-glycerol 3-phosphate => CDP-1,2-dioctadecanoylglycerol + Diphosphate  (cytosol)
   Genes: WP_002867314.1 or CJE_RS07620
   MetaNetX MNXR82154

23. Phosphatidylglycerol synthase (n-C18:0), EC 2.7.8.5
   CDP-1,2-dioctadecanoylglycerol + Glycerol 3-phosphate => CMP + H+ + Phosphatidylglycerophosphate (dioctadecanoyl, n-C18:0)  (cytosol)
   Genes: WP_002853053.1 or CJE_RS06030
   MetaNetX MNXR69698

24. phosphatidylglycerol phosphate phosphatase (n-C18:0), EC 3.1.3.27
   H2O + Phosphatidylglycerophosphate (dioctadecanoyl, n-C18:0) => Phosphatidylglycerol (dioctadecanoyl, n-C18:0) + phosphate  (cytosol)
   Genes: WP_002851418.1 or CJE_RS08850
   MetaNetX MNXR69686

25. stearoyl-cardiolipin synthase, EC 2.7.8.-
   2 Phosphatidylglycerol (dioctadecanoyl, n-C18:0) <=> cardiolipin (tetraoctadecanoyl, n-C18:0) + Glycerol  (cytosol)
   MetaNetX MNXR80555

26. anteisoheptadecanoyl-cardiolipin synthase, EC 2.7.8.-
   2 Phosphatidylglycerol (14-methyl-hexadecanoyl, anteiso-C17) <=> cardiolipin (14-methyl-hexadecanoyl, anteiso-C17) + Glycerol  (cytosol)
   MetaNetX MNXR80557

27. isoheptadecanoyl-cardiolipin synthase, EC 2.7.8.-
   2 Phosphatidylglycerol (15-methyl-hexadecanoyl, iso-C17) <=> cardiolipin (15-methyl-hexadecanoyl, iso-C17) + Glycerol  (cytosol)
   MetaNetX MNXR80556

28. Phosphatidylserine syntase (n-C18:0), EC 2.7.8.8
   CDP-1,2-dioctadecanoylglycerol + L-serine => CMP + H+ + phosphatidylserine (dioctadecanoyl, n-C18:0)  (cytosol)
   Genes: CJE_RS06265 or WP_002859122.1
   MetaNetX MNXR69817

29. Phosphatidylserine decarboxylase (n-C18:0), EC 4.1.1.65
   H+ + phosphatidylserine (dioctadecanoyl, n-C18:0) => CO2 + phosphatidylethanolamine (dioctadecanoyl, n-C18:0)  (cytosol)
   Genes: WP_002867204.1 or WP_011049792.1 or CJE_RS04695
   MetaNetX MNXR69806

30. palmitoyl-1-acylglycerol-3-phosphate O-acyltransferase, EC 2.3.1.51
   1-hexadecanoyl-sn-glycerol 3-phosphate + Palmitoyl-CoA (n-C16:0CoA) => CoA + 1,2-dihexadecanoyl-sn-glycerol 3-phosphate  (cytosol)
   Genes: WP_002867672.1 or CJE_RS03110
   MetaNetX MNXR94332

31. CDP-diacylglycerol synthetase (n-C16:0), EC 2.7.7.41
   CTP + H+ + 1,2-dihexadecanoyl-sn-glycerol 3-phosphate => CDP-1,2-dihexadecanoylglycerol + Diphosphate  (cytosol)
   Genes: CJE_RS07620 or WP_002867314.1
   MetaNetX MNXR82153

32. Phosphatidylglycerol synthase (n-C16:0), EC 2.7.8.5
   CDP-1,2-dihexadecanoylglycerol + Glycerol 3-phosphate => CMP + H+ + Phosphatidylglycerophosphate (dihexadecanoyl, n-C16:0)  (cytosol)
   Genes: CJE_RS06030 or WP_002853053.1
   MetaNetX MNXR69695

33. phosphatidylglycerol phosphate phosphatase (n-C16:0), EC 3.1.3.27
   H2O + Phosphatidylglycerophosphate (dihexadecanoyl, n-C16:0) => Phosphatidylglycerol (dihexadecanoyl, n-C16:0) + phosphate  (cytosol)
   Genes: WP_002851418.1 or CJE_RS08850
   MetaNetX MNXR69683

34. Phosphatidylserine syntase (n-C16:0), EC 2.7.8.8
   CDP-1,2-dihexadecanoylglycerol + L-serine => CMP + H+ + phosphatidylserine (dihexadecanoyl, n-C16:0)  (cytosol)
   Genes: WP_002859122.1 or CJE_RS06265
   MetaNetX MNXR69815

35. Phosphatidylserine decarboxylase (n-C16:0), EC 4.1.1.65
   H+ + phosphatidylserine (dihexadecanoyl, n-C16:0) => CO2 + phosphatidylethanolamine (dihexadecanoyl, n-C16:0)  (cytosol)
   Genes: CJE_RS04695 or WP_011049792.1 or WP_002867204.1
   MetaNetX MNXR69804

36. isotetradecanoyl-1-acylglycerol-3-phosphate O-acyltransferase, EC 2.3.1.51
   1-isotetradecanoyl-sn-glycerol 3-phosphate (12-methyl-tridecanoyl, iso-C14) + fa1coa,Iso-C14:0 CoA Isotetradecanoyl-CoA => CoA + H+ + 1,2-diisotetradecanoyl-sn-glycerol 3-phosphate (12-methyl-tridecanoyl, iso-C14)  (cytosol)
   Genes: CJE_RS03110 or WP_002867672.1
   MetaNetX MNXR28673

37. isotetradecanoyl-phosphatidate cytidylyltransferase, EC 2.7.7.41
   CTP + H+ + 1,2-diisotetradecanoyl-sn-glycerol 3-phosphate (12-methyl-tridecanoyl, iso-C14) => CDP-1,2-diisotetradecanoylglycerol (12-methyl-tridecanoyl, iso-C14) + Diphosphate  (cytosol)
   Genes: WP_002867314.1 or CJE_RS07620
   MetaNetX MNXR80503

38. isotetradecanoyl-CDPdiacylglycerolsn-glycerol-3-phosphate 3-phosphatidyltransferase, EC 2.7.8.5
   CDP-1,2-diisotetradecanoylglycerol (12-methyl-tridecanoyl, iso-C14) + Glycerol 3-phosphate => CMP + H+ + Phosphatidylglycerophosphate (12-methyltridecanoyl, iso-C14)  (cytosol)
   Genes: WP_002853053.1 or CJE_RS06030
   MetaNetX MNXR28718

39. isotetradecanoyl-Phosphatidylglycerophosphate phosphohydrolase, EC 3.1.3.27
   H2O + Phosphatidylglycerophosphate (12-methyltridecanoyl, iso-C14) => Phosphatidylglycerol (12-methyltridecanoyl, iso-C14) + phosphate  (cytosol)
   Genes: CJE_RS08850 or WP_002851418.1
   MetaNetX MNXR28724

40. isotetradecanoyl-CDPdiacylglycerol-serine O-phosphatidyltransferase, EC 2.7.8.8
   CDP-1,2-diisotetradecanoylglycerol (12-methyl-tridecanoyl, iso-C14) + L-serine => CMP + H+ + Phosphatidylserine (12-methyl-tridecanoyl, iso-C14)  (cytosol)
   Genes: WP_002859122.1 or CJE_RS06265
   MetaNetX MNXR28685

41. isotetradecanoyl-phosphatidylserine decarboxylase, EC 4.1.1.65
   H+ + Phosphatidylserine (12-methyl-tridecanoyl, iso-C14) => CO2 + Phosphatidylethanolamine (12-methyl-tridecanoyl, iso-C14)  (cytosol)
   Genes: WP_011049792.1 or CJE_RS04695 or WP_002867204.1
   MetaNetX MNXR28691

42. isotetradecanoyl-glycerol-3-phosphate O-acyltransferase, EC 2.3.1.15
   Glycerol 3-phosphate + H+ + fa1coa,Iso-C14:0 CoA Isotetradecanoyl-CoA => 1-isotetradecanoyl-sn-glycerol 3-phosphate (12-methyl-tridecanoyl, iso-C14) + CoA  (cytosol)
   Genes: WP_002867769.1 or (CJE_RS01850 and CJE_RS02005)
   MetaNetX MNXR28664

43. isopentadecanoyl-1-acylglycerol-3-phosphate O-acyltransferase, EC 2.3.1.51
   1-isopentadecanoyl-sn-glycerol 3-phosphate (13-methyl-tetradecanoyl, iso-C15) + fa3coa,Iso-C15:0 CoA Isopentadecanoyl-CoA => CoA + H+ + 1,2-diisopentadecanoyl-sn-glycerol 3-phosphate (13-methyl-tetradecanoyl, iso-C15)  (cytosol)
   Genes: WP_002867672.1 or CJE_RS03110
   MetaNetX MNXR28674

44. isopentadecanoyl-phosphatidate cytidylyltransferase, EC 2.7.7.41
   CTP + H+ + 1,2-diisopentadecanoyl-sn-glycerol 3-phosphate (13-methyl-tetradecanoyl, iso-C15) => CDP-1,2-diisopentadecanoylglycerol (13-methyl-tetradecanoyl, iso-C15) + Diphosphate  (cytosol)
   Genes: CJE_RS07620 or WP_002867314.1
   MetaNetX MNXR80504

45. isopentadecanoyl-CDPdiacylglycerolsn-glycerol-3-phosphate 3-phosphatidyltransferase, EC 2.7.8.5
   CDP-1,2-diisopentadecanoylglycerol (13-methyl-tetradecanoyl, iso-C15) + Glycerol 3-phosphate => CMP + H+ + Phosphatidylglycerophosphate (13-methyltetradecanoyl, iso-C15)  (cytosol)
   Genes: CJE_RS06030 or WP_002853053.1
   MetaNetX MNXR28719

46. isopentadecanoyl-Phosphatidylglycerophosphate phosphohydrolase, EC 3.1.3.27
   H2O + Phosphatidylglycerophosphate (13-methyltetradecanoyl, iso-C15) => Phosphatidylglycerol (13-methyltetradecanoyl, iso-C15) + phosphate  (cytosol)
   Genes: WP_002851418.1 or CJE_RS08850
   MetaNetX MNXR28725

47. isopentadecanoyl-CDPdiacylglycerol-serine O-phosphatidyltransferase, EC 2.7.8.8
   CDP-1,2-diisopentadecanoylglycerol (13-methyl-tetradecanoyl, iso-C15) + L-serine => CMP + H+ + Phosphatidylserine (13-methyl-tetradecanoyl, iso-C15)  (cytosol)
   Genes: WP_002859122.1 or CJE_RS06265
   MetaNetX MNXR28686

48. isopentadecanoyl-phosphatidylserine decarboxylase, EC 4.1.1.65
   H+ + Phosphatidylserine (13-methyl-tetradecanoyl, iso-C15) => CO2 + Phosphatidylethanolamine (13-methyl-tetradecanoyl, iso-C15)  (cytosol)
   Genes: CJE_RS04695 or WP_011049792.1 or WP_002867204.1
   MetaNetX MNXR28692

49. isopentadecanoyl-glycerol-3-phosphate O-acyltransferase, EC 2.3.1.15
   Glycerol 3-phosphate + H+ + fa3coa,Iso-C15:0 CoA Isopentadecanoyl-CoA => 1-isopentadecanoyl-sn-glycerol 3-phosphate (13-methyl-tetradecanoyl, iso-C15) + CoA  (cytosol)
   Genes: WP_002867769.1 or (CJE_RS01850 and CJE_RS02005)
   MetaNetX MNXR28665

50. isoheptadecanoyl-1-acylglycerol-3-phosphate O-acyltransferase, EC 2.3.1.51
   1-isoheptadecanoyl-sn-glycerol 3-phosphate (15-methyl-hexadecanoyl, iso-C17) + fa11coa, Iso-C17:0 CoA Isoheptadecanoyl-CoA => CoA + 1,2-diisoheptadecanoyl-sn-glycerol 3-phosphate (15-methyl-hexadecanoyl, iso-C17)  (cytosol)
   Genes: CJE_RS03110 or WP_002867672.1
   MetaNetX MNXR28672

51. isoheptadecanoyl-phosphatidate cytidylyltransferase, EC 2.7.7.41
   CTP + H+ + 1,2-diisoheptadecanoyl-sn-glycerol 3-phosphate (15-methyl-hexadecanoyl, iso-C17) => CDP-1,2-diisoheptadecanoylglycerol (15-methyl-hexadecanoyl, iso-C17) + Diphosphate  (cytosol)
   Genes: WP_002867314.1 or CJE_RS07620
   MetaNetX MNXR80501

52. isoheptadecanoyl-CDPdiacylglycerolsn-glycerol-3-phosphate 3-phosphatidyltransferase, EC 2.7.8.5
   CDP-1,2-diisoheptadecanoylglycerol (15-methyl-hexadecanoyl, iso-C17) + Glycerol 3-phosphate => CMP + H+ + Phosphatidylglycerophosphate (15-methyl-hexadecanoyl, iso-C17)  (cytosol)
   Genes: CJE_RS06030 or WP_002853053.1
   MetaNetX MNXR28716

53. isoheptadecanoyl-Phosphatidylglycerophosphate phosphohydrolase, EC 3.1.3.27
   H2O + Phosphatidylglycerophosphate (15-methyl-hexadecanoyl, iso-C17) => Phosphatidylglycerol (15-methyl-hexadecanoyl, iso-C17) + phosphate  (cytosol)
   Genes: CJE_RS08850 or WP_002851418.1
   MetaNetX MNXR28722

54. isoheptadecanoyl-CDPdiacylglycerol-serine O-phosphatidyltransferase, EC 2.7.8.8
   CDP-1,2-diisoheptadecanoylglycerol (15-methyl-hexadecanoyl, iso-C17) + L-serine => CMP + H+ + Phosphatidylserine (15-methyl-hexadecanoyl, iso-C17)  (cytosol)
   Genes: CJE_RS06265 or WP_002859122.1
   MetaNetX MNXR28683

55. isoheptadecanoyl-phosphatidylserine decarboxylase, EC 4.1.1.65
   H+ + Phosphatidylserine (15-methyl-hexadecanoyl, iso-C17) => CO2 + Phosphatidylethanolamine (15-methyl-hexadecanoyl, iso-C17)  (cytosol)
   Genes: CJE_RS04695 or WP_011049792.1 or WP_002867204.1
   MetaNetX MNXR28689

56. isoheptadecanoyl-glycerol-3-phosphate O-acyltransferase, EC 2.3.1.15
   Glycerol 3-phosphate + fa11coa, Iso-C17:0 CoA Isoheptadecanoyl-CoA => 1-isoheptadecanoyl-sn-glycerol 3-phosphate (15-methyl-hexadecanoyl, iso-C17) + CoA  (cytosol)
   Genes: WP_002867769.1 or (CJE_RS02005 and CJE_RS01850)
   MetaNetX MNXR28662

57. isohexadecanoyl-1-acylglycerol-3-phosphate O-acyltransferase, EC 2.3.1.51
   1-isohexadecanoyl-sn-glycerol 3-phosphate (14-methyl-pentadecanoyl, iso-C16) + fa6coa,Iso-C16:0 CoA Isohexadecanoyl-CoA => CoA + H+ + 1,2-diisohexadecanoyl-sn-glycerol 3-phosphate (14-methyl-pentadecanoyl, iso-C16)  (cytosol)
   Genes: CJE_RS03110 or WP_002867672.1
   MetaNetX MNXR28676

58. isohexadecanoyl-phosphatidate cytidylyltransferase, EC 2.7.7.41
   CTP + H+ + 1,2-diisohexadecanoyl-sn-glycerol 3-phosphate (14-methyl-pentadecanoyl, iso-C16) => CDP-1,2-diisohexadecanoylglycerol (14-methyl-pentadecanoyl, iso-C16) + Diphosphate  (cytosol)
   Genes: CJE_RS07620 or WP_002867314.1
   MetaNetX MNXR80506

59. isohexadecanoyl-CDPdiacylglycerolsn-glycerol-3-phosphate 3-phosphatidyltransferase, EC 2.7.8.5
   CDP-1,2-diisohexadecanoylglycerol (14-methyl-pentadecanoyl, iso-C16) + Glycerol 3-phosphate => CMP + H+ + Phosphatidylglycerophosphate (14-methylpentadecanoyl, iso-C16)  (cytosol)
   Genes: CJE_RS06030 or WP_002853053.1
   MetaNetX MNXR28721

60. isohexadecanoyl-Phosphatidylglycerophosphate phosphohydrolase, EC 3.1.3.27
   H2O + Phosphatidylglycerophosphate (14-methylpentadecanoyl, iso-C16) => Phosphatidylglycerol (14-methylpentadecanoyl, iso-C16) + phosphate  (cytosol)
   Genes: WP_002851418.1 or CJE_RS08850
   MetaNetX MNXR28727

61. isohexadecanoyl-CDPdiacylglycerol-serine O-phosphatidyltransferase, EC 2.7.8.8
   CDP-1,2-diisohexadecanoylglycerol (14-methyl-pentadecanoyl, iso-C16) + L-serine => CMP + H+ + Phosphatidylserine (14-methyl-pentadecanoyl, iso-C16)  (cytosol)
   Genes: WP_002859122.1 or CJE_RS06265
   MetaNetX MNXR28688

62. isohexadecanoyl-phosphatidylserine decarboxylase, EC 4.1.1.65
   H+ + Phosphatidylserine (14-methyl-pentadecanoyl, iso-C16) => CO2 + Phosphatidylethanolamine (14-methyl-pentadecanoyl, iso-C16)  (cytosol)
   Genes: WP_002867204.1 or CJE_RS04695 or WP_011049792.1
   MetaNetX MNXR28694

63. isohexadecanoyl-glycerol-3-phosphate O-acyltransferase, EC 2.3.1.15
   Glycerol 3-phosphate + H+ + fa6coa,Iso-C16:0 CoA Isohexadecanoyl-CoA => 1-isohexadecanoyl-sn-glycerol 3-phosphate (14-methyl-pentadecanoyl, iso-C16) + CoA  (cytosol)
   Genes: WP_002867769.1 or (CJE_RS01850 and CJE_RS02005)
   MetaNetX MNXR28667

64. anteisopentadecanoyl-1-acylglycerol-3-phosphate O-acyltransferase, EC 2.3.1.51
   1-anteisopentadecanoyl-sn-glycerol 3-phosphate (12-methyl-tetradecanoyl, anteiso-C15) + fa4coa,Anteiso-C15:0 CoA Anteisopentadecanoyl-CoA => CoA + H+ + 1,2-dianteisopentadecanoyl-sn-glycerol 3-phosphate (12-methyl-tetradecanoyl, anteiso-C15)  (cytosol)
   Genes: CJE_RS03110 or WP_002867672.1
   MetaNetX MNXR28675

65. anteisopentadecanoyl-phosphatidate cytidylyltransferase, EC 2.7.7.41
   CTP + H+ + 1,2-dianteisopentadecanoyl-sn-glycerol 3-phosphate (12-methyl-tetradecanoyl, anteiso-C15) => CDP-1,2-dianteisopentadecanoylglycerol (12-methyl-tetradecanoyl, anteiso-C15) + Diphosphate  (cytosol)
   Genes: CJE_RS07620 or WP_002867314.1
   MetaNetX MNXR80505

66. anteisopentadecanoyl-CDPdiacylglycerolsn-glycerol-3-phosphate 3-phosphatidyltransferase, EC 2.7.8.5
   CDP-1,2-dianteisopentadecanoylglycerol (12-methyl-tetradecanoyl, anteiso-C15) + Glycerol 3-phosphate => CMP + H+ + Phosphatidylglycerophosphate (12-methyl-tetradecanoyl, anteiso-C15)  (cytosol)
   Genes: CJE_RS06030 or WP_002853053.1
   MetaNetX MNXR28720

67. anteisopentadecanoyl-Phosphatidylglycerophosphate phosphohydrolase, EC 3.1.3.27
   H2O + Phosphatidylglycerophosphate (12-methyl-tetradecanoyl, anteiso-C15) => Phosphatidylglycerol (12-methyl-tetradecanoyl, anteiso-C15) + phosphate  (cytosol)
   Genes: CJE_RS08850 or WP_002851418.1
   MetaNetX MNXR28726

68. anteisopentadecanoyl-CDPdiacylglycerol-serine O-phosphatidyltransferase, EC 2.7.8.8
   CDP-1,2-dianteisopentadecanoylglycerol (12-methyl-tetradecanoyl, anteiso-C15) + L-serine => CMP + H+ + Phosphatidylserine (12-methyl-tetradecanoyl, anteiso-C15)  (cytosol)
   Genes: WP_002859122.1 or CJE_RS06265
   MetaNetX MNXR28687

69. anteisopentadecanoyl-phosphatidylserine decarboxylase, EC 4.1.1.65
   H+ + Phosphatidylserine (12-methyl-tetradecanoyl, anteiso-C15) => CO2 + Phosphatidylethanolamine (12-methyl-tetradecanoyl, anteiso-C15)  (cytosol)
   Genes: WP_002867204.1 or WP_011049792.1 or CJE_RS04695
   MetaNetX MNXR28693

70. anteisopentadecanoyl-glycerol-3-phosphate O-acyltransferase, EC 2.3.1.15
   fa4coa,Anteiso-C15:0 CoA Anteisopentadecanoyl-CoA + Glycerol 3-phosphate + H+ => 1-anteisopentadecanoyl-sn-glycerol 3-phosphate (12-methyl-tetradecanoyl, anteiso-C15) + CoA  (cytosol)
   Genes: WP_002867769.1 or (CJE_RS01850 and CJE_RS02005)
   MetaNetX MNXR28666

71. anteisoheptadecanoyl-1-acylglycerol-3-phosphate O-acyltransferase, EC 2.3.1.51
   1-anteisoheptadecanoyl-sn-glycerol 3-phosphate (14-methyl-hexadecanoyl, anteiso-C17) + fa12coa,Anteiso-C17:0 CoA Anteisoheptadecanoyl-CoA => CoA + 1,2-dianteisoheptadecanoyl-sn-glycerol 3-phosphate (14-methyl-hexadecanoyl, anteiso-C17)  (cytosol)
   Genes: WP_002867672.1 or CJE_RS03110
   MetaNetX MNXR28671

72. anteisoheptadecanoyl-phosphatidate cytidylyltransferase, EC 2.7.7.41
   CTP + H+ + 1,2-dianteisoheptadecanoyl-sn-glycerol 3-phosphate (14-methyl-hexadecanoyl, anteiso-C17) => CDP-1,2-dianteisoheptadecanoylglycerol (14-methyl-hexadecanoyl, anteiso-C17) + Diphosphate  (cytosol)
   Genes: WP_002867314.1 or CJE_RS07620
   MetaNetX MNXR80502

73. anteisoheptadecanoyl-CDPdiacylglycerolsn-glycerol-3-phosphate 3-phosphatidyltransferase, EC 2.7.8.5
   CDP-1,2-dianteisoheptadecanoylglycerol (14-methyl-hexadecanoyl, anteiso-C17) + Glycerol 3-phosphate => CMP + H+ + Phosphatidylglycerophosphate (14-methyl-hexadecanoyl, anteiso-C17)  (cytosol)
   Genes: WP_002853053.1 or CJE_RS06030
   MetaNetX MNXR28717

74. anteisoheptadecanoyl-Phosphatidylglycerophosphate phosphohydrolase, EC 3.1.3.27
   H2O + Phosphatidylglycerophosphate (14-methyl-hexadecanoyl, anteiso-C17) => Phosphatidylglycerol (14-methyl-hexadecanoyl, anteiso-C17) + phosphate  (cytosol)
   Genes: CJE_RS08850 or WP_002851418.1
   MetaNetX MNXR28723

75. anteisoheptadecanoyl-CDPdiacylglycerol-serine O-phosphatidyltransferase, EC 2.7.8.8
   CDP-1,2-dianteisoheptadecanoylglycerol (14-methyl-hexadecanoyl, anteiso-C17) + L-serine => CMP + H+ + Phosphatidylserine (14-methyl-hexadecanoyl, anteiso-C17)  (cytosol)
   Genes: CJE_RS06265 or WP_002859122.1
   MetaNetX MNXR28684

76. anteisoheptadecanoyl-phosphatidylserine decarboxylase, EC 4.1.1.65
   H+ + Phosphatidylserine (14-methyl-hexadecanoyl, anteiso-C17) => CO2 + Phosphatidylethanolamine (14-methyl-hexadecanoyl, anteiso-C17)  (cytosol)
   Genes: WP_002867204.1 or WP_011049792.1 or CJE_RS04695
   MetaNetX MNXR28690

77. anteisoheptadecanoyl-glycerol-3-phosphate O-acyltransferase, EC 2.3.1.15
   fa12coa,Anteiso-C17:0 CoA Anteisoheptadecanoyl-CoA + Glycerol 3-phosphate => 1-anteisoheptadecanoyl-sn-glycerol 3-phosphate (14-methyl-hexadecanoyl, anteiso-C17) + CoA  (cytosol)
   Genes: WP_002867769.1 or (CJE_RS02005 and CJE_RS01850)
   MetaNetX MNXR28663

78. N-Acyl-L-amino-acid amidohydrolase
   N-Acyl-L-amino acid + H2O <=> R total + H+ + L-2-Amino acid  (cytosol)
   Genes: WP_002859168.1

79. 6-carboxyhexanoate-CoA ligase, EC 6.2.1.14
   ATP + CoA + Pimelate => AMP + Pimeloyl-CoA + Diphosphate  (cytosol)
   MetaNetX MNXR1141

80. Choline dehydrogenase (NADP)
   Choline + NADP+ <=> betaine aldehyde + H+ + NADPH  (cytosol)
   Genes: CJE_RS08530 or WP_002841626.1

81. diacylglycerol kinase (n-C12:0), EC 2.7.1.107
   1,2-Diacyl-sn-glycerol (didodecanoyl, n-C12:0) + ATP => ADP + H+ + 1,2-didodecanoyl-sn-glycerol 3-phosphate  (cytosol)
   Genes: WP_011049647.1 or CJE_RS01515
   MetaNetX MNXR94179

82. CDP-diacylglycerol synthetase (n-C12:0), EC 2.7.7.41
   CTP + H+ + 1,2-didodecanoyl-sn-glycerol 3-phosphate => CDP-1,2-didodecanoylglycerol + Diphosphate  (cytosol)
   Genes: CJE_RS07620 or WP_002867314.1
   MetaNetX MNXR68647

83. Phosphatidylglycerol synthase (n-C12:0), EC 2.7.8.5
   CDP-1,2-didodecanoylglycerol + Glycerol 3-phosphate => CMP + H+ + Phosphatidylglycerophosphate (didodecanoyl, n-C12:0)  (cytosol)
   Genes: CJE_RS06030 or WP_002853053.1
   MetaNetX MNXR69692

84. phosphatidylglycerol phosphate phosphatase (n-C14:0), EC 3.1.3.27
   H2O + Phosphatidylglycerophosphate (didodecanoyl, n-C12:0) => Phosphatidylglycerol (didodecanoyl, n-C12:0) + phosphate  (cytosol)
   Genes: CJE_RS08850 or WP_002851418.1
   MetaNetX MNXR69680

85. Phosphatidylserine syntase (n-C12:0), EC 2.7.8.8
   CDP-1,2-didodecanoylglycerol + L-serine => CMP + H+ + phosphatidylserine (didodecanoyl, n-C12:0)  (cytosol)
   Genes: CJE_RS06265 or WP_002859122.1
   MetaNetX MNXR69812

86. Phosphatidylserine decarboxylase (n-C12:0), EC 4.1.1.65
   H+ + phosphatidylserine (didodecanoyl, n-C12:0) => CO2 + phosphatidylethanolamine (didodecanoyl, n-C12:0)  (cytosol)
   Genes: WP_002867204.1 or CJE_RS04695 or WP_011049792.1
   MetaNetX MNXR84034

87. diacylglycerol kinase (n-C14:0), EC 2.7.1.107
   1,2-Diacyl-sn-glycerol (ditetradecanoyl, n-C14:0) + ATP => ADP + H+ + 1,2-ditetradecanoyl-sn-glycerol 3-phosphate  (cytosol)
   Genes: CJE_RS01515 or WP_011049647.1
   MetaNetX MNXR94180

88. diacylglycerol kinase (n-C14:1), EC 2.7.1.107
   1,2-Diacyl-sn-glycerol (ditetradec-7-enoyl, n-C14:1) + ATP => ADP + H+ + 1,2-ditetradec-7-enoyl-sn-glycerol 3-phosphate  (cytosol)
   Genes: WP_011049647.1 or CJE_RS01515
   MetaNetX MNXR94181

89. CDP-diacylglycerol synthetase (n-C14:1), EC 2.7.7.41
   CTP + H+ + 1,2-ditetradec-7-enoyl-sn-glycerol 3-phosphate => CDP-1,2-ditetradec-7-enoylglycerol + Diphosphate  (cytosol)
   Genes: CJE_RS07620 or WP_002867314.1
   MetaNetX MNXR68649

90. Phosphatidylglycerol synthase (n-C14:1), EC 2.7.8.5
   CDP-1,2-ditetradec-7-enoylglycerol + Glycerol 3-phosphate => CMP + H+ + Phosphatidylglycerophosphate (ditetradec-7-enoyl, n-C14:1)  (cytosol)
   Genes: CJE_RS06030 or WP_002853053.1
   MetaNetX MNXR69694

91. phosphatidylglycerol phosphate phosphatase (n-C14:1), EC 3.1.3.27
   H2O + Phosphatidylglycerophosphate (ditetradec-7-enoyl, n-C14:1) => Phosphatidylglycerol (ditetradec-7-enoyl, n-C14:1) + phosphate  (cytosol)
   Genes: CJE_RS08850 or WP_002851418.1
   MetaNetX MNXR94244

92. Phosphatidylserine syntase (n-C14:1), EC 2.7.8.8
   CDP-1,2-ditetradec-7-enoylglycerol + L-serine => CMP + H+ + phosphatidylserine (ditetradec-7-enoyl, n-C14:1)  (cytosol)
   Genes: WP_002859122.1 or CJE_RS06265
   MetaNetX MNXR69814

93. Phosphatidylserine decarboxylase (n-C14:1), EC 4.1.1.65
   H+ + phosphatidylserine (ditetradec-7-enoyl, n-C14:1) => CO2 + phosphatidylethanolamine (ditetradec-7-enoyl, n-C14:1)  (cytosol)
   Genes: WP_002867204.1 or CJE_RS04695 or WP_011049792.1
   MetaNetX MNXR94266

94. diacylglycerol kinase (n-C16:0), EC 2.7.1.107
   1,2-Diacyl-sn-glycerol (dihexadecanoyl, n-C16:0) + ATP => ADP + H+ + 1,2-dihexadecanoyl-sn-glycerol 3-phosphate  (cytosol)
   Genes: WP_011049647.1 or CJE_RS01515
   MetaNetX MNXR82117

95. diacylglycerol kinase (n-C16:1), EC 2.7.1.107
   1,2-Diacyl-sn-glycerol (dihexadec-9-enoyl, n-C16:1) + ATP => ADP + H+ + 1,2-dihexadec-9-enoyl-sn-glycerol 3-phosphate  (cytosol)
   Genes: CJE_RS01515 or WP_011049647.1
   MetaNetX MNXR94182

96. CDP-diacylglycerol synthetase (n-C16:1), EC 2.7.7.41
   CTP + H+ + 1,2-dihexadec-9-enoyl-sn-glycerol 3-phosphate => CDP-1,2-dihexadec-9-enoylglycerol + Diphosphate  (cytosol)
   Genes: CJE_RS07620 or WP_002867314.1
   MetaNetX MNXR68652

97. Phosphatidylglycerol synthase (n-C16:1), EC 2.7.8.5
   CDP-1,2-dihexadec-9-enoylglycerol + Glycerol 3-phosphate => CMP + H+ + Phosphatidylglycerophosphate (dihexadec-9-enoyl, n-C16:1)  (cytosol)
   Genes: CJE_RS06030 or WP_002853053.1
   MetaNetX MNXR69697

98. phosphatidylglycerol phosphate phosphatase (n-C16:1), EC 3.1.3.27
   H2O + Phosphatidylglycerophosphate (dihexadec-9-enoyl, n-C16:1) => Phosphatidylglycerol (dihexadec-9-enoyl, n-C16:1) + phosphate  (cytosol)
   Genes: CJE_RS08850 or WP_002851418.1
   MetaNetX MNXR69685

99. Phosphatidylserine syntase (n-C16:1), EC 2.7.8.8
   CDP-1,2-dihexadec-9-enoylglycerol + L-serine => CMP + H+ + phosphatidylserine (dihexadec-9-enoyl, n-C16:1)  (cytosol)
   Genes: WP_002859122.1 or CJE_RS06265
   MetaNetX MNXR69816

100. Phosphatidylserine decarboxylase (n-C16:1), EC 4.1.1.65
   H+ + phosphatidylserine (dihexadec-9-enoyl, n-C16:1) => CO2 + phosphatidylethanolamine (dihexadec-9enoyl, n-C16:1)  (cytosol)
   Genes: WP_002867204.1 or WP_011049792.1 or CJE_RS04695
   MetaNetX MNXR84036

101. diacylglycerol kinase (n-C18:0), EC 2.7.1.107
   1,2-Diacyl-sn-glycerol (dioctadecanoyl, n-C18:0) + ATP => ADP + H+ + 1,2-dioctadecanoyl-sn-glycerol 3-phosphate  (cytosol)
   Genes: CJE_RS01515 or WP_011049647.1
   MetaNetX MNXR94183

102. diacylglycerol kinase (n-C18:1), EC 2.7.1.107
   1,2-Diacyl-sn-glycerol (dioctadec-11-enoyl, n-C18:1) + ATP => ADP + H+ + 1,2-dioctadec-11-enoyl-sn-glycerol 3-phosphate  (cytosol)
   Genes: CJE_RS01515 or WP_011049647.1
   MetaNetX MNXR94184

103. CDP-diacylglycerol synthetase (n-C18:1), EC 2.7.7.41
   CTP + H+ + 1,2-dioctadec-11-enoyl-sn-glycerol 3-phosphate => CDP-1,2-dioctadec-11-enoylglycerol + Diphosphate  (cytosol)
   Genes: WP_002867314.1 or CJE_RS07620
   MetaNetX MNXR68654

104. Phosphatidylglycerol synthase (n-C18:1), EC 2.7.8.5
   CDP-1,2-dioctadec-11-enoylglycerol + Glycerol 3-phosphate => CMP + H+ + Phosphatidylglycerophosphate (dioctadec-11-enoyl, n-C18:1)  (cytosol)
   Genes: WP_002853053.1 or CJE_RS06030
   MetaNetX MNXR69699

105. phosphatidylglycerol phosphate phosphatase (n-C18:1), EC 3.1.3.27
   H2O + Phosphatidylglycerophosphate (dioctadec-11-enoyl, n-C18:1) => Phosphatidylglycerol (dioctadec-11-enoyl, n-C18:1) + phosphate  (cytosol)
   Genes: CJE_RS08850 or WP_002851418.1
   MetaNetX MNXR69687

106. Phosphatidylserine syntase (n-C18:1), EC 2.7.8.8
   CDP-1,2-dioctadec-11-enoylglycerol + L-serine => CMP + H+ + phosphatidylserine (dioctadec-11-enoyl, n-C18:1)  (cytosol)
   Genes: WP_002859122.1 or CJE_RS06265
   MetaNetX MNXR69818

107. Phosphatidylserine decarboxylase (n-C18:1), EC 4.1.1.65
   H+ + phosphatidylserine (dioctadec-11-enoyl, n-C18:1) => CO2 + phosphatidylethanolamine (dioctadec-11-enoyl, n-C18:1)  (cytosol)
   Genes: CJE_RS04695 or WP_011049792.1 or WP_002867204.1
   MetaNetX MNXR69807

108. Ethanolamine-Phosphate Cytidylyltransferase, EC 2.7.7.14
   (2-Aminoethyl)phosphonate + CTP + H+ => CMP-2-aminoethylphosphonate + Diphosphate  (cytosol)
   Genes: CJE_RS07900

109. glycerol-3-phosphate acyltransferase (C12:0), EC 2.3.1.15
   Dodecanoyl-ACP (n-C12:0ACP) + Glycerol 3-phosphate => 1-acyl-sn-glycerol 3-phosphate(2-) + acyl carrier protein  (cytosol)
   Genes: WP_002867769.1 or (CJE_RS01850 and CJE_RS02005)
   MetaNetX MNXR55513

110. 1-tetradecanoyl-sn-glycerol 3-phosphate O-acyltransferase (n-C12:0), EC 2.3.1.51
   1-acyl-sn-glycerol 3-phosphate(2-) + Dodecanoyl-ACP (n-C12:0ACP) => acyl carrier protein + 1,2-didodecanoyl-sn-glycerol 3-phosphate  (cytosol)
   Genes: WP_002867672.1 or CJE_RS03110
   MetaNetX MNXR68311

111. glycerol-3-phosphate acyltransferase (C14:0), EC 2.3.1.15
   Glycerol 3-phosphate + Myristoyl-ACP (n-C14:0ACP) => 1-tetradecanoyl-sn-glycerol 3-phosphate + acyl carrier protein  (cytosol)
   Genes: WP_002867769.1 or (CJE_RS01850 and CJE_RS02005)
   MetaNetX MNXR69065

112. 1-tetradecanoyl-sn-glycerol 3-phosphate O-acyltransferase (n-C14:0), EC 2.3.1.51
   1-tetradecanoyl-sn-glycerol 3-phosphate + Myristoyl-ACP (n-C14:0ACP) => acyl carrier protein + 1,2-ditetradecanoyl-sn-glycerol 3-phosphate  (cytosol)
   Genes: WP_002867672.1 or CJE_RS03110
   MetaNetX MNXR81582

113. glycerol-3-phosphate acyltransferase (C14:1), EC 2.3.1.15
   Glycerol 3-phosphate + cis-tetradec-7-enoyl-[acyl-carrier protein] (n-C14:1) => 1-tetradec-7-enoyl-sn-glycerol 3-phosphate + acyl carrier protein  (cytosol)
   Genes: WP_002867769.1 or (CJE_RS01850 and CJE_RS02005)
   MetaNetX MNXR69066

114. 1-tetradec-7-enoyl-sn-glycerol 3-phosphate O-acyltransferase (n-C14:1), EC 2.3.1.51
   1-tetradec-7-enoyl-sn-glycerol 3-phosphate + cis-tetradec-7-enoyl-[acyl-carrier protein] (n-C14:1) => acyl carrier protein + 1,2-ditetradec-7-enoyl-sn-glycerol 3-phosphate  (cytosol)
   Genes: WP_002867672.1 or CJE_RS03110
   MetaNetX MNXR68313

115. glycerol-3-phosphate acyltransferase (C16:0), EC 2.3.1.15
   Glycerol 3-phosphate + Palmitoyl-ACP (n-C16:0ACP) => 1-hexadecanoyl-sn-glycerol 3-phosphate + acyl carrier protein  (cytosol)
   Genes: WP_002867769.1 or (CJE_RS01850 and CJE_RS02005)
   MetaNetX MNXR69067

116. 1-hexadecanoyl-sn-glycerol 3-phosphate O-acyltransferase (n-C16:0), EC 2.3.1.51
   1-hexadecanoyl-sn-glycerol 3-phosphate + Palmitoyl-ACP (n-C16:0ACP) => acyl carrier protein + 1,2-dihexadecanoyl-sn-glycerol 3-phosphate  (cytosol)
   Genes: WP_002867672.1 or CJE_RS03110
   MetaNetX MNXR81583

117. glycerol-3-phosphate acyltransferase (C16:1), EC 2.3.1.15
   Glycerol 3-phosphate + cis-hexadec-9-enoyl-[acyl-carrier protein] (n-C16:1) => 1-hexadec-9-enoyl-sn-glycerol 3-phosphate + acyl carrier protein  (cytosol)
   Genes: WP_002867769.1 or (CJE_RS01850 and CJE_RS02005)
   MetaNetX MNXR82925

118. 1-hexadec-7-enoyl-sn-glycerol 3-phosphate O-acyltransferase (n-C16:1), EC 2.3.1.51
   1-hexadec-9-enoyl-sn-glycerol 3-phosphate + cis-hexadec-9-enoyl-[acyl-carrier protein] (n-C16:1) => acyl carrier protein + 1,2-dihexadec-9-enoyl-sn-glycerol 3-phosphate  (cytosol)
   Genes: WP_002867672.1 or CJE_RS03110
   MetaNetX MNXR81585

119. glycerol-3-phosphate acyltransferase (C18:0), EC 2.3.1.15
   Glycerol 3-phosphate + Octadecanoyl-ACP (n-C18:0ACP) => 1-octadecanoyl-sn-glycerol 3-phosphate + acyl carrier protein  (cytosol)
   Genes: WP_002867769.1 or (CJE_RS02005 and CJE_RS01850)
   MetaNetX MNXR82926

120. 1-octadecanoyl-sn-glycerol 3-phosphate O-acyltransferase (n-C18:0), EC 2.3.1.51
   1-octadecanoyl-sn-glycerol 3-phosphate + Octadecanoyl-ACP (n-C18:0ACP) => acyl carrier protein + 1,2-dioctadecanoyl-sn-glycerol 3-phosphate  (cytosol)
   Genes: WP_002867672.1 or CJE_RS03110
   MetaNetX MNXR81586

121. glycerol-3-phosphate acyltransferase (C18:1), EC 2.3.1.15
   Glycerol 3-phosphate + cis-octadec-11-enoyl-[acyl-carrier protein] (n-C18:1) => 1-octadec-11-enoyl-sn-glycerol 3-phosphate + acyl carrier protein  (cytosol)
   Genes: WP_002867769.1 or (CJE_RS02005 and CJE_RS01850)
   MetaNetX MNXR82928

122. 1-octadec-7-enoyl-sn-glycerol 3-phosphate O-acyltransferase (n-C18:1), EC 2.3.1.51
   1-octadec-11-enoyl-sn-glycerol 3-phosphate + cis-octadec-11-enoyl-[acyl-carrier protein] (n-C18:1) => acyl carrier protein + 1,2-dioctadec-11-enoyl-sn-glycerol 3-phosphate  (cytosol)
   Genes: WP_002867672.1 or CJE_RS03110
   MetaNetX MNXR81588

123. Glycerol-3-Phosphate Dehydrogenase (NAD), EC 1.1.1.94
   Glycerol 3-phosphate + NAD+ <=> Dihydroxyacetone phosphate + H+ + NADH  (cytosol)
   Genes: CJE_RS06640 or CJE_RS06640
   MetaNetX MNXR2438

124. Acyl-CoA:glycerone-phosphate O-acyltransferase
   Acyl coenzyme A + Dihydroxyacetone phosphate <=> 1-acylglycerone 3-phosphate(2-) + CoA + H+  (cytosol)
   Genes: CJE_RS09470 or WP_002783526.1

125. glycerol-3-phosphate dehydrogenase (NADP), EC 1.1.1.94
   Glycerol 3-phosphate + NADP+ => Dihydroxyacetone phosphate + H+ + NADPH  (cytosol)
   Genes: CJE_RS06640 or CJE_RS06640
   Rhea 11099; KEGG R00844; MetaNetX MNXR99877

126. Phosphatidylcholine:Sterol O-Acyltransferase, EC 2.3.1.43
   cholesterol + Phosphatidylcholine => lysophosphatidylcholine + cholesterol ester  (cytosol)
   Genes: WP_002854666.1 or CJE_RS01735
   Rhea 21207; KEGG R02114

127. Lysolecithin 2,3-acylmutase
   2-Acyl-Sn-Glycero-3-Phosphocholine <=> lysophosphatidylcholine  (cytosol)
   Genes: CJE_RS02015 or CJE_RS07915 or WP_002854369.1

128. anteisoheptadecanoyl-Diacylglycerol kinase, EC 2.7.1.107
   1,2-Dianteisoheptadecanoyl-sn-glycerol + ATP => ADP + H+ + 1,2-dianteisoheptadecanoyl-sn-glycerol 3-phosphate (14-methyl-hexadecanoyl, anteiso-C17)  (cytosol)
   Genes: CJE_RS01515 or WP_011049647.1
   MetaNetX MNXR28711

129. anteisopentadecanoyl-Diacylglycerol kinase, EC 2.7.1.107
   1,2-Dianteisopentadecanoyl-sn-glycerol + ATP => ADP + H+ + 1,2-dianteisopentadecanoyl-sn-glycerol 3-phosphate (12-methyl-tetradecanoyl, anteiso-C15)  (cytosol)
   Genes: WP_011049647.1 or CJE_RS01515
   MetaNetX MNXR28714

130. isoheptadecanoyl-Diacylglycerol kinase, EC 2.7.1.107
   1,2-Diisoheptadecanoyl-sn-glycerol + ATP => ADP + H+ + 1,2-diisoheptadecanoyl-sn-glycerol 3-phosphate (15-methyl-hexadecanoyl, iso-C17)  (cytosol)
   Genes: WP_011049647.1 or CJE_RS01515
   MetaNetX MNXR28710

131. isohexadecanoyl-Diacylglycerol kinase, EC 2.7.1.107
   1,2-Diisohexadecanoyl-sn-glycerol + ATP => ADP + H+ + 1,2-diisohexadecanoyl-sn-glycerol 3-phosphate (14-methyl-pentadecanoyl, iso-C16)  (cytosol)
   Genes: CJE_RS01515 or WP_011049647.1
   MetaNetX MNXR28715

132. isopentadecanoyl-Diacylglycerol kinase, EC 2.7.1.107
   1,2-Diisopentadecanoyl-sn-glycerol + ATP => ADP + H+ + 1,2-diisopentadecanoyl-sn-glycerol 3-phosphate (13-methyl-tetradecanoyl, iso-C15)  (cytosol)
   Genes: WP_011049647.1 or CJE_RS01515
   MetaNetX MNXR28713

133. isotetradecanoyl-Diacylglycerol kinase, EC 2.7.1.107
   1,2-Diisotetradecanoyl-sn-glycerol + ATP => ADP + H+ + 1,2-diisotetradecanoyl-sn-glycerol 3-phosphate (12-methyl-tridecanoyl, iso-C14)  (cytosol)
   Genes: CJE_RS01515 or WP_011049647.1
   MetaNetX MNXR28712

134. CTP:N-methylethanolamine-phosphate cytidylyltransferase
   N-methylethanolaminium phosphate(1-) + CTP + H+ <=> CDP-N-methylethanolamine + Diphosphate  (cytosol)
   Genes: CJE_RS08835

135. Phosphoethanolamine Cytidyltransferase, EC 2.7.7.14
   CTP + O-phosphonatoethanaminium(1-) + H+ => CDP-ethanolamine(1-) + Diphosphate  (cytosol)
   Genes: CJE_RS07900
   Rhea 24595; KEGG R02038; MetaNetX MNXR102498

136. Alkyl Acylglycerol Phosphoethanolamine Transferase
   1-alkyl 2-acylglycerol + CDP-ethanolamine(1-) + H+ => 1-alkyl 2-acylglycerol 3-phosphoethanolamine + CMP + H2O  (cytosol)
   Genes: CJE_RS02400 or WP_002859004.1